A KEGG organism pathway
Organism: Salmonella enterica subsp. enterica serovar Bovismorbificans (Prokaryotes > Bacteria > Enterobacteria > Salmonella)
Projected from a reference pathway through KEGG orthologs, so not all of it need apply to this organism.

[Reaction sequence 1]
1. D-Glucuronate <=> D-Fructuronate (R01482, EC 5.3.1.12). Catalysed by glucuronate isomerase: uxaC (BN855_32120).
2. D-Fructuronate <=> D-Mannonate. D-Mannonate + NAD+ <=> D-Fructuronate + NADH + H+ (R02454, EC 1.1.1.57). Catalysed by fructuronate reductase: BN855_15480, uxuB (BN855_32110).
3. D-Mannonate <=> 2-Dehydro-3-deoxy-D-gluconate. D-Mannonate <=> 2-Dehydro-3-deoxy-D-gluconate + H2O (R05606, EC 4.2.1.8). Catalysed by mannonate dehydratase: uxuA (BN855_32100); mannonate dehydratase: BN855_15450.
4. 2-Dehydro-3-deoxy-D-gluconate <=> 2-Dehydro-3-deoxy-6-phospho-D-gluconate. ATP + 2-Dehydro-3-deoxy-D-gluconate <=> ADP + 2-Dehydro-3-deoxy-6-phospho-D-gluconate (R01541, EC 2.7.1.45). Catalysed by 2-dehydro-3-deoxygluconokinase: kdgK (BN855_36910).
5. 2-Dehydro-3-deoxy-6-phospho-D-gluconate <=> Pyruvate + D-Glyceraldehyde 3-phosphate. 2-Dehydro-3-deoxy-6-phospho-D-gluconate <=> D-Glyceraldehyde 3-phosphate + Pyruvate (R05605, EC 4.1.2.14). Catalysed by 2-dehydro-3-deoxyphosphogluconate aldolase / (4S)-4-hydroxy-2-oxoglutarate aldolase: eda (BN855_19680); 2-dehydro-3-deoxy-phosphogluconate aldolase: BN855_38590.

[Further reactions]
  UDP-glucose <=> UDP-glucuronate. UDP-glucose + H2O + 2 NAD+ <=> UDP-glucuronate + 2 NADH + 2 H+ (R00286, EC 1.1.1.22). Catalysed by UDPglucose 6-dehydrogenase: BN855_21660.
  D-Xylulose <=> D-Xylulose 5-phosphate. ATP + D-Xylulose <=> ADP + D-Xylulose 5-phosphate (R01639, EC 2.7.1.17). Catalysed by xylulokinase: xylB (BN855_37460).
  Pectin => Pectate. Pectin + n H2O <=> n Methanol + Pectate (R02362, EC 3.1.1.11). Catalysed by pectinesterase: BN855_7570.
  D-Glucose 1-phosphate => UDP-glucose. UTP + D-Glucose 1-phosphate <=> Diphosphate + UDP-glucose (R00289, EC 2.7.7.9). Catalysed by UTP--glucose-1-phosphate uridylyltransferase: galU (BN855_18060), galF (BN855_21870).
  D-Galacturonate <=> D-Tagaturonate (R01983, EC 5.3.1.12). Catalysed by glucuronate isomerase: uxaC.
  D-Altronate => 2-Dehydro-3-deoxy-D-gluconate. D-Altronate <=> 2-Dehydro-3-deoxy-D-gluconate + H2O (R01540, EC 4.2.1.7). Catalysed by altronate dehydratase small subunit: BN855_6430; altronate dehydratase large subunit: BN855_6440.
  L-Gulonate <=> D-Fructuronate. L-Gulonate + NAD+ <=> D-Fructuronate + NADH + H+ (R10848, EC 1.1.1.380). Catalysed by L-gulonate 5-dehydrogenase: BN855_15460.
  3-Dehydro-L-gulonate <=> (4R,5S)-4,5,6-Trihydroxy-2,3-dioxohexanoate. 3-Dehydro-L-gulonate + NAD+ <=> (4R,5S)-4,5,6-Trihydroxy-2,3-dioxohexanoate + NADH + H+ (R02637, EC 1.1.1.130). Catalysed by 3-dehydro-L-gulonate 2-dehydrogenase: BN855_37560.
  3-Dehydro-L-gulonate <=> (4R,5S)-4,5,6-Trihydroxy-2,3-dioxohexanoate. 3-Dehydro-L-gulonate + NADP+ <=> (4R,5S)-4,5,6-Trihydroxy-2,3-dioxohexanoate + NADPH + H+ (R02639, EC 1.1.1.130). Catalysed by 3-dehydro-L-gulonate 2-dehydrogenase: BN855_37560.
  3-Dehydro-L-gulonate => 3-Dehydro-L-gulonate 6-phosphate. 3-Dehydro-L-gulonate + ATP <=> 3-Dehydro-L-gulonate 6-phosphate + ADP (R07127, EC 2.7.1.53). Catalysed by L-xylulokinase: BN855_37620.
  3-Dehydro-L-gulonate 6-phosphate => L-Xylulose 5-phosphate. 3-Dehydro-L-gulonate 6-phosphate + H+ <=> L-Xylulose 5-phosphate + CO2 (R07125, EC 4.1.1.85). Catalysed by 3-dehydro-L-gulonate-6-phosphate decarboxylase: yiaQ (BN855_37630), sgaH (BN855_44590).
  L-Xylulose <=> L-Xylulose 5-phosphate. ATP + L-Xylulose <=> ADP + L-Xylulose 5-phosphate (R01901, EC 2.7.1.53). Catalysed by L-xylulokinase: BN855_37620.
  L-Xylulose <=> L-Xylulose 1-phosphate. ATP + L-Xylulose <=> ADP + L-Xylulose 1-phosphate (R01902, EC 2.7.1.5). Catalysed by rhamnulokinase: rhaB (BN855_41180).
  L-Xylulose 1-phosphate <=> Glycerone phosphate + Glycolaldehyde (R01785, EC 4.1.2.19). Catalysed by rhamnulose-1-phosphate aldolase: rhaD (BN855_41160).
  2-Dehydro-3-deoxy-D-xylonate <=> Pyruvate. 2-Dehydro-3-deoxy-D-xylonate <=> Pyruvate + Glycolaldehyde (R01782, EC 4.1.2.28). Catalysed by 2-dehydro-3-deoxy-D-pentonate aldolase: BN855_36050.
  D-Xylose <=> D-Xylulose (R01432, EC 5.3.1.5). Catalysed by xylose isomerase: xylA (BN855_37470).
  5-Dehydro-4-deoxy-D-glucuronate <=> (4S)-4,6-Dihydroxy-2,5-dioxohexanoate (R04383, EC 5.3.1.17). Catalysed by 4-deoxy-L-threo-5-hexosulose-uronate ketol-isomerase: kduI (BN855_30820).
  2-Dehydro-3-deoxy-D-gluconate <=> (4S)-4,6-Dihydroxy-2,5-dioxohexanoate. 2-Dehydro-3-deoxy-D-gluconate + NAD+ <=> (4S)-4,6-Dihydroxy-2,5-dioxohexanoate + NADH + H+ (R01542, EC 1.1.1.127). Catalysed by 2-dehydro-3-deoxy-D-gluconate 5-dehydrogenase: kduD (BN855_30810).
  D-Ribulose 5-phosphate <=> D-Xylulose 5-phosphate (R01529, EC 5.1.3.1). Catalysed by ribulose-phosphate 3-epimerase: rpe (BN855_35610), BN855_41560.
  D-Arabinose <=> D-Ribulose (R01577, EC 5.3.1.3). Catalysed by L-fucose/D-arabinose isomerase: fucI (BN855_30380).
  D-Ribulose <=> D-Ribulose 5-phosphate. ATP + D-Ribulose <=> ADP + D-Ribulose 5-phosphate (R01526, EC 2.7.1.16). Catalysed by L-ribulokinase: araB (BN855_1060).
  D-Ribulose => D-Ribulose 1-phosphate. ATP + D-Ribulose <=> ADP + D-Ribulose 1-phosphate (R12695, EC 2.7.1.51). Catalysed by L-fuculokinase: BN855_30390.
  D-Ribulose 1-phosphate <=> Glycerone phosphate + Glycolaldehyde (R12696, EC 4.1.2.17). Catalysed by L-fuculose-phosphate aldolase: fucA (BN855_30350).
  L-Arabinose <=> L-Ribulose (R01761, EC 5.3.1.4). Catalysed by L-arabinose isomerase: araA (BN855_1050).
  L-Ribulose <=> L-Ribulose 5-phosphate. ATP + L-Ribulose <=> ADP + L-Ribulose 5-phosphate (R02439, EC 2.7.1.16). Catalysed by L-ribulokinase: araB.
  L-Ribulose 5-phosphate <=> L-Xylulose 5-phosphate (R03244, EC 5.1.3.22). Catalysed by L-ribulose-5-phosphate 3-epimerase: BN855_37640, BN855_44600.
  L-Ribulose 5-phosphate <=> D-Xylulose 5-phosphate (R05850, EC 5.1.3.4). Catalysed by L-ribulose-5-phosphate 4-epimerase: araD (BN855_1040), BN855_37650, ulaF (BN855_44610).

The pathway described above: Pentose and glucuronate interconversions - Salmonella enterica subsp. enterica serovar Bovismorbificans
KEGG pathway senb00040
Class: Metabolism > Carbohydrate metabolism

[Modules complete in this genome]
  Glucuronate degradation, glucuronate => pyruvate + glyceraldehyde-3P (M00061)
